One subsystem of filtered-Reactions.tbl (DriesClose/Validation-PaRMMoSaHN), a genome-scale metabolic model of an organism or community that the file does not name: 18 reactions and 11 genes.

1. (S)-malate:NAD+ oxidoreductase (decarboxylating), EC 1.1.1.38
   NAD + L-Malate -> CO2 + Pyruvate + NADH  (cytosol)
   Genes: MAHDIM_05675

2. oxaloacetate carboxy-lyase (pyruvate-forming), EC 1.1.1.38
   H+ + Oxaloacetate -> CO2 + Pyruvate  (cytosol)
   Genes: MAHDIM_03765 or MAHDIM_05675

3. 2-phospho-D-glycerate hydro-lyase (phosphoenolpyruvate-forming), EC 4.2.1.11
   2-Phospho-D-glycerate <-> H2O + Phosphoenolpyruvate  (cytosol)
   Genes: MAHDIM_02005 or MAHDIM_03710

4. D-Fructose-1,6-bisphosphate 1-phosphohydrolase, EC 3.1.3.11
   H2O + D-fructose-1,6-bisphosphate -> Phosphate + D-fructose-6-phosphate  (cytosol)
   Genes: MAHDIM_01905

5. D-glucose-6-phosphate aldose-ketose-isomerase, EC 5.3.1.9
   D-glucose-6-phosphate <-> D-fructose-6-phosphate  (cytosol)
   Genes: MAHDIM_12300

6. beta-D-Glucose 6-phosphate ketol-isomerase, EC 5.3.1.9
   beta-D-Glucose 6-phosphate <-> D-fructose-6-phosphate  (cytosol)
   Genes: MAHDIM_12300

7. D-fructose-1,6-bisphosphate D-glyceraldehyde-3-phosphate-lyase (glycerone-phosphate-forming), EC 4.1.2.13, 4.1.2.7
   D-fructose-1,6-bisphosphate <-> Glycerone-phosphate + Glyceraldehyde3-phosphate  (cytosol)
   Genes: MAHDIM_11065

8. D-glyceraldehyde-3-phosphate aldose-ketose-isomerase, EC 5.3.1.1
   Glyceraldehyde3-phosphate <-> Glycerone-phosphate  (cytosol)
   Genes: MAHDIM_06465

9. Sedoheptulose 1,7-bisphosphate D-glyceraldehyde-3-phosphate-lyase, EC 4.1.2.13, 4.1.2.7
   Sedoheptulose 1,7-bisphosphate <-> Glycerone-phosphate + D-Erythrose4-phosphate  (cytosol)
   Genes: MAHDIM_11065

10. D-Fructose 1-phosphate D-glyceraldehyde-3-phosphate-lyase, EC 4.1.2.13, 4.1.2.7
   D-fructose-1-phosphate <-> Glycerone-phosphate + D-Glyceraldehyde  (cytosol)
   Genes: MAHDIM_11065

11. beta-D-fructose-1,6-bisphosphate D-glyceraldehyde-3-phosphate-lyase (glycerone-phosphate-forming), EC 4.1.2.13, 4.1.2.7
   1,6-di-O-phosphonato-beta-D-fructofuranose <-> Glycerone-phosphate + Glyceraldehyde3-phosphate  (cytosol)
   Genes: MAHDIM_11065

12. D-Glyceraldehyde-3-phosphate:NAD+ oxidoreductase(phosphorylating), EC 1.2.1.12
   Phosphate + NAD + Glyceraldehyde3-phosphate <-> H+ + NADH + 1,3-Bisphospho-D-glycerate  (cytosol)
   Genes: MAHDIM_03160 or MAHDIM_12715

13. ATP:3-phospho-D-glycerate 1-phosphotransferase, EC 2.7.2.3
   ATP + 3-Phosphoglycerate <-> ADP + 1,3-Bisphospho-D-glycerate  (cytosol)
   Genes: MAHDIM_01840

14. alpha-D-Glucose 6-phosphate ketol-isomerase, EC 5.3.1.9
   D-glucose-6-phosphate <-> beta-D-Glucose 6-phosphate  (cytosol)
   Genes: MAHDIM_12300

15. 3-Phospho-D-erythronate hydro-lyase, EC 4.2.1.11
   3-Phospho-D-erythronate <-> H2O + Phosphoenol-4-deoxy-3-tetrulosonate  (cytosol)
   Genes: MAHDIM_02005 or MAHDIM_03710

16. alpha-D-Glucose 6-phosphate ketol-isomerase, EC 5.3.1.9
   6-O-phosphonato-alpha-D-glucopyranose <-> 6-O-phosphonato-beta-D-fructofuranose  (cytosol)
   Genes: MAHDIM_12300

17. beta-D-Fructose 1,6-bisphosphate 1-phosphohydrolase, EC 3.1.3.11
   H2O + 1,6-di-O-phosphonato-beta-D-fructofuranose -> Phosphate + 6-O-phosphonato-beta-D-fructofuranose  (cytosol)
   Genes: MAHDIM_01905

18. Fructose-bisphosphatase, EC 3.1.3.11
   H2O + 1,6-di-O-phosphonato-beta-D-fructofuranose -> Phosphate + D-fructose-6-phosphate  (cytosol)
   Genes: MAHDIM_01905

Genes: MAHDIM_05675, MAHDIM_03765, MAHDIM_02005, MAHDIM_03710, MAHDIM_01905, MAHDIM_12300, MAHDIM_06465, MAHDIM_03160, MAHDIM_12715, MAHDIM_11065, MAHDIM_01840

Subsystem: gluconeogenesis I